GCA_000020225.1 (dienerlab/2026_strain_course): N-acetylneuraminate and N-acetylmannosamine degradation I
Organism: an organism or community that the file does not name
3 reactions and 1 gene.

1. N-Acetylneuraminate pyruvate-lyase (N-acetyl-D-mannosamine-forming), EC 4.1.3.3
   Neu5Ac <=> Pyruvate + N-Acetyl-D-mannosamine  (cytosol)
   Genes: CP001071_1_1956

2. N-Acetylneuraminate pyruvate-lyase (N-acetyl-D-mannosamine-forming), EC 4.1.3.3
   5-acetamido-3,5-dideoxy-D-glycero-alpha-D-galacto-non-2-ulopyranosonate <=> Pyruvate + N-Acetyl-D-mannosamine  (cytosol)
   Genes: CP001071_1_1956

3. N-Acetylneuraminate pyruvate-lyase (N-acetyl-D-mannosamine-forming), EC 4.1.3.3
   5-acetamido-3,5-dideoxy-D-glycero-beta-D-galacto-non-2-ulopyranosonate <=> Pyruvate + N-Acetyl-D-mannosamine  (cytosol)
   Genes: CP001071_1_1956